One subsystem of 38289.55 (emmamglass/PATHGENN), a genome-scale metabolic model of Corynebacterium jeikeium: 5 reactions and 5 genes.
The model file names no subsystems; reactions are grouped by the subsystem or pathway that their identifiers have in BiGG, VMH, KEGG or MetaCyc, so a group may be only a fragment of its pathway.
Identifiers like sti:Sthe_2803 are KEGG genes, often of other species, which seem to stand in for this genome's matching genes.

reaction | equation | compartment | EC | gene rule | PMID
5-Oxopent-3-ene-1,2,5-tricarboxylate carboxy-lyase | 5-Carboxy-2-oxohept-3-enedioate + H+ → 2-Hydroxyhepta-2,4-dienedioate + CO2 | cytosol | 4.1.1.68 | sti:Sthe_2803 | -
rxn02885 | 2-Oxohept-3-enedioate ⇌ 2-Hydroxyhepta-2,4-dienedioate | cytosol | 5.3.2.M1, 5.3.3.- | sti:Sthe_2803 | -
3,4-Dihydroxy-L-Phenylalanine:Oxygen 4,5-Oxidoreductase (Recyclizing) | L-Dopa + O2 → 4-(L-Alanin-3-yl)-2-hydroxy-cis,cis-muconate 6-semialdehyde + H+ | cytosol | 1.13.11.-, 1.13.11.29 | mtv:RVBD_0781 | -
3-Fumarylpyruvate Fumarylhydrolase | 3-Fumarylpyruvate + H2O → Pyruvate + H+ + Fumarate | cytosol | 3.7.1.-, 3.7.1.20, 3.7.1.5 | coa:DR71_1030 | -
3,4-Dihydroxyphenylglycolaldehyde Reductase | 3,4-Dihydroxymandelaldehyde + NADH + H+ ⇌ 3,4-Dihydroxyphenylethyleneglycol + NAD | cytosol | 1.1.1.1 | nzo:SAMEA4504057_0298 or ret:RHE_CH00460 | -

Subsystem: Tyrosine metabolism